Carbon metabolism - Methanosarcina sediminis Mfa9
KEGG pathway msds01200
Organism: Methanosarcina sediminis Mfa9
Projected from a reference pathway through KEGG orthologs, so not all of it need apply to this organism.
Only part of this genome's gene assignments is listed here.
Class: Pathway map

Methanogenesis, CO2 => methane (module M00567, complete in this genome):
1. CO2 <=> Formylmethanofuran. Reaction R03015.
2. Formylmethanofuran => 5-Formyl-5,6,7,8-tetrahydromethanopterin. Formylmethanofuran + 5,6,7,8-Tetrahydromethanopterin <=> Methanofuran + 5-Formyl-5,6,7,8-tetrahydromethanopterin (R03390, EC 2.3.1.101). Catalysed by formylmethanofuran--tetrahydromethanopterin N-formyltransferase: fhcD (ACSAZK_10050).
3. 5-Formyl-5,6,7,8-tetrahydromethanopterin <=> 5,10-Methenyltetrahydromethanopterin. Reaction R03464.
4. 5,10-Methenyltetrahydromethanopterin => 5,10-Methylenetetrahydromethanopterin. Reaction R04456 or R04455.
5. 5,10-Methylenetetrahydromethanopterin => 5-Methyl-5,6,7,8-tetrahydromethanopterin. 5,10-Methylenetetrahydromethanopterin + Reduced coenzyme F420 <=> 5-Methyl-5,6,7,8-tetrahydromethanopterin + Coenzyme F420 (R04464, EC 1.5.98.2). Catalysed by 5,10-methylenetetrahydromethanopterin reductase: mer (ACSAZK_05945).
6. 5-Methyl-5,6,7,8-tetrahydromethanopterin + Coenzyme M => 2-(Methylthio)ethanesulfonate. 5-Methyl-5,6,7,8-tetrahydromethanopterin + Coenzyme M + 2 Sodium cation(side 1) <=> 5,6,7,8-Tetrahydromethanopterin + 2-(Methylthio)ethanesulfonate + 2 Sodium cation(side 2) (R04347, EC 7.2.1.4). Catalysed by tetrahydromethanopterin S-methyltransferase subunit C: mtrC (ACSAZK_11220); tetrahydromethanopterin S-methyltransferase subunit D: mtrD (ACSAZK_11225); tetrahydromethanopterin S-methyltransferase subunit E: mtrE (ACSAZK_11230); tetrahydromethanopterin S-methyltransferase subunit G: mtrG (ACSAZK_11200).
7. 2-(Methylthio)ethanesulfonate + Coenzyme B => Methane + Coenzyme M 7-mercaptoheptanoylthreonine-phosphate heterodisulfide. Reaction R04541.
8. Coenzyme M 7-mercaptoheptanoylthreonine-phosphate heterodisulfide => Coenzyme B + Coenzyme M. Coenzyme B + Coenzyme M + 2 Oxidized ferredoxin <=> Coenzyme M 7-mercaptoheptanoylthreonine-phosphate heterodisulfide + 2 Reduced ferredoxin + 2 H+ (R11931, EC 1.8.7.3). Catalysed by heterodisulfide reductase subunit A2: hdrA2 (ACSAZK_00025); heterodisulfide reductase subunit C2: hdrC (ACSAZK_07975); heterodisulfide reductase subunit C1: hdrC (ACSAZK_15060). Alternatively: Coenzyme B + Coenzyme M + 2 Coenzyme F420 + 2 Reduced ferredoxin + 2 H+ <=> Coenzyme M 7-mercaptoheptanoylthreonine-phosphate heterodisulfide + 2 Reduced coenzyme F420 + 2 Oxidized ferredoxin (R11928, EC 1.8.98.4). Catalysed by heterodisulfide reductase subunit A2: hdrA2; heterodisulfide reductase subunit C2: hdrC. Alternatively: Coenzyme B + Coenzyme M + 2 Reduced ferredoxin + 2 H+ <=> Coenzyme M 7-mercaptoheptanoylthreonine-phosphate heterodisulfide + 2 Oxidized ferredoxin + 2 Hydrogen (R11943, EC 1.8.98.5). Catalysed by heterodisulfide reductase subunit A2: hdrA2; heterodisulfide reductase subunit C2: hdrC. Alternatively: Coenzyme B + Coenzyme M + 2 Reduced ferredoxin + 2 CO2 + 2 H+ <=> Coenzyme M 7-mercaptoheptanoylthreonine-phosphate heterodisulfide + 2 Oxidized ferredoxin + 2 Formate (R11944, EC 1.8.98.6). Catalysed by heterodisulfide reductase subunit A2: hdrA2; heterodisulfide reductase subunit C2: hdrC; formate dehydrogenase (coenzyme F420) alpha subunit: fdhF (ACSAZK_00810), fdhF (ACSAZK_16505).

Serine biosynthesis, glycerate-3P => serine (module M00020, partly present):
1. 3-Phospho-D-glycerate => 3-Phosphonooxypyruvate. 3-Phospho-D-glycerate + NAD+ <=> 3-Phosphonooxypyruvate + NADH + H+ (R01513, EC 1.1.1.95). Catalysed by D-3-phosphoglycerate dehydrogenase / 2-oxoglutarate reductase: serA (ACSAZK_12030).
2. 3-Phosphonooxypyruvate => O-Phospho-L-serine. Reaction R04173.
3. O-Phospho-L-serine => L-Serine. O-Phospho-L-serine + H2O <=> L-Serine + Orthophosphate (R00582, EC 3.1.3.3). Catalysed by phosphoserine phosphatase: serB (ACSAZK_08740).

C4-dicarboxylic acid cycle, NADP - malic enzyme type (module M00172, partly present):
1. Phosphoenolpyruvate => Oxaloacetate. Orthophosphate + Oxaloacetate <=> H2O + Phosphoenolpyruvate + CO2 (R00345, EC 4.1.1.31). Catalysed by phosphoenolpyruvate carboxylase: ppcA (ACSAZK_01740).
2. Oxaloacetate <=> (S)-Malate. Reaction R00343.
3. (S)-Malate <=> Pyruvate + CO2. Reaction R00216.
4. Pyruvate => Phosphoenolpyruvate. ATP + Pyruvate + Orthophosphate <=> AMP + Phosphoenolpyruvate + Diphosphate (R00206, EC 2.7.9.1). Catalysed by pyruvate, orthophosphate dikinase: ppdK (ACSAZK_12105).

Pentose phosphate pathway, archaea, fructose-6P => ribose-5P (module M00580, partly present):
1. D-Fructose 6-phosphate <=> D-arabino-Hex-3-ulose 6-phosphate. D-arabino-Hex-3-ulose 6-phosphate <=> D-Fructose 6-phosphate (R05339, EC 5.3.1.27). Catalysed by 3-hexulose-6-phosphate synthase / 6-phospho-3-hexuloisomerase: hxlA (ACSAZK_08875).
2. D-arabino-Hex-3-ulose 6-phosphate <=> D-Ribulose 5-phosphate. D-Ribulose 5-phosphate + Formaldehyde <=> D-arabino-Hex-3-ulose 6-phosphate (R05338, EC 4.1.2.43). Catalysed by 3-hexulose-6-phosphate synthase / 6-phospho-3-hexuloisomerase: hxlA.
3. D-Ribulose 5-phosphate <=> D-Ribose 5-phosphate. Reaction R01056.

Further reactions:
  Acetyl-CoA <=> Pyruvate. 2 Reduced ferredoxin + Acetyl-CoA + CO2 + 2 H+ <=> 2 Oxidized ferredoxin + Pyruvate + CoA (R01196, EC 1.2.7.1). Catalysed by pyruvate ferredoxin oxidoreductase alpha subunit: porA (ACSAZK_10155).
  D-Glyceraldehyde 3-phosphate <=> Glycerone phosphate (R01015, EC 5.3.1.1). Catalysed by triosephosphate isomerase (TIM): tpiA (ACSAZK_09760).
  D-Fructose 1,6-bisphosphate => D-Fructose 6-phosphate. D-Fructose 1,6-bisphosphate + H2O <=> D-Fructose 6-phosphate + Orthophosphate (R00762, EC 3.1.3.11). Catalysed by fructose-1,6-bisphosphatase II: glpX (ACSAZK_14340).
  3-Phospho-D-glycerate <=> 2-Phospho-D-glycerate. 2-Phospho-D-glycerate <=> 3-Phospho-D-glycerate (R01518, EC 5.4.2.12). Catalysed by 2,3-bisphosphoglycerate-independent phosphoglycerate mutase: ACSAZK_10600.
  Phosphoenolpyruvate => Pyruvate. ATP + Pyruvate <=> ADP + Phosphoenolpyruvate (R00200, EC 2.7.1.40). Catalysed by pyruvate kinase: pyk (ACSAZK_06435).
  Acetyl phosphate <=> Acetyl-CoA. Acetyl-CoA + Orthophosphate <=> CoA + Acetyl phosphate (R00230, EC 2.3.1.8). Catalysed by phosphate acetyltransferase: pta (ACSAZK_14390).
  Acetyl-CoA => 5-Methyl-5,6,7,8-tetrahydromethanopterin. Acetyl-CoA + 5,6,7,8-Tetrahydromethanopterin <=> CoA + 5-Methyl-5,6,7,8-tetrahydromethanopterin + CO (R09096). Catalysed by acetyl-CoA decarbonylase/synthase, CODH/ACS complex subunit beta: cdhC (ACSAZK_06255), cdhC (ACSAZK_06295); acetyl-CoA decarbonylase/synthase, CODH/ACS complex subunit delta: cdhD (ACSAZK_06265), cdhD (ACSAZK_06305).
  5-Methyltetrahydrofolate + CO => Acetyl-CoA + Tetrahydrofolate. Tetrahydrofolate + Acetyl-CoA <=> 5-Methyltetrahydrofolate + CoA + CO (R10243, EC 2.1.1.258, 2.3.1.169). Catalysed by acetyl-CoA decarbonylase/synthase, CODH/ACS complex subunit delta: cdhD.
  Methanol => 2-(Methylthio)ethanesulfonate. Methanol + Coenzyme M <=> 2-(Methylthio)ethanesulfonate + H2O (R09098, EC 2.1.1.90). Catalysed by methanol---5-hydroxybenzimidazolylcobamide Co-methyltransferase: mtaB (ACSAZK_08550), mtaB (ACSAZK_11765), mtaB (ACSAZK_16215).
  CO => Acetyl-CoA. Acetyl-CoA + Tetrahydrosarcinapterin <=> CoA + 5-Methyl-H4SPT + CO (R10219). Catalysed by acetyl-CoA decarbonylase/synthase, CODH/ACS complex subunit beta: cdhC; acetyl-CoA decarbonylase/synthase, CODH/ACS complex subunit delta: cdhD.
  Formate => CO2. Formate + Coenzyme F420 <=> CO2 + Reduced coenzyme F420 (R10797, EC 1.17.98.3). Catalysed by formate dehydrogenase (coenzyme F420) alpha subunit: fdhF.
  Links Coenzyme M + 5-Methyl-H4SPT and 2-(Methylthio)ethanesulfonate + Tetrahydrosarcinapterin. 5-Methyl-H4SPT + Coenzyme M + 2 Sodium cation(side 1) <=> Tetrahydrosarcinapterin + 2-(Methylthio)ethanesulfonate + 2 Sodium cation(side 2) (R12291, EC 7.2.1.4). Catalysed by tetrahydromethanopterin S-methyltransferase subunit C: mtrC; tetrahydromethanopterin S-methyltransferase subunit D: mtrD; tetrahydromethanopterin S-methyltransferase subunit E: mtrE; tetrahydromethanopterin S-methyltransferase subunit G: mtrG.

Modules complete in this genome:
  Methanogenesis, methylamine/dimethylamine/trimethylamine => methane (M00563)
  Methanogenesis, CO2 => methane (M00567)
  Phosphate acetyltransferase-acetate kinase pathway, acetyl-CoA => acetate (M00579)
